One subsystem of bin17.fa_assembly.RAST.mdl (vicru93/Community-scale-metabolic-modelling-in-AD), a genome-scale metabolic model of an organism or community that the file does not name: 14 reactions and 7 genes.
The model file names no subsystems; reactions are grouped by the subsystem or pathway that their identifiers have in BiGG, VMH, KEGG or MetaCyc, so a group may be only a fragment of its pathway.

1. 4-imidazolone-5-propanoate amidohydrolase, EC 3.5.2.7
   H2O + H+ + 4-Imidazolone-5-propanoate => N-Formimino-L-glutamate  (cytosol)
   Genes: bin17.fa_assembly.RAST.CDS.966 and bin17.fa_assembly.RAST.CDS.966_mRNA

2. 5-Formiminotetrahydrofolate:L-glutamate N-formiminotransferase, EC 2.1.2.5
   L-Glutamate + 5-Formiminotetrahydrofolate <=> Tetrahydrofolate + N-Formimino-L-glutamate  (cytosol)
   Genes: bin17.fa_assembly.RAST.CDS.965 or bin17.fa_assembly.RAST.CDS.965

3. 4,5-Dihydro-4-oxo-5-imidazolepropanoate hydro-lyase, EC 4.2.1.49
   H+ + 4-Imidazolone-5-propanoate <=> H2O + Urocanate  (cytosol)
   Genes: bin17.fa_assembly.RAST.CDS.808_mRNA and bin17.fa_assembly.RAST.CDS.808

4. 1-(5-phospho-D-ribosyl)-ATP:diphosphate phospho-alpha-D-ribosyl-transferase, EC 2.4.2.17
   ATP + PRPP => Phosphoribosyl-ATP + PPi + H+  (cytosol)

5. Phosphoribosyl-ATP pyrophosphohydrolase, EC 3.6.1.31
   H2O + Phosphoribosyl-ATP => PPi + 2 H+ + Phosphoribosyl-AMP  (cytosol)

6. 1-(5-phospho-D-ribosyl)-AMP 1,6-hydrolase, EC 3.5.4.19
   Phosphoribosyl-AMP + H2O => phosphoribosylformiminoaicar-phosphate  (cytosol)

7. N-(5'-Phospho-D-ribosylformimino)-5-amino-1- (5''-phospho-D-ribosyl)-4-imidazolecarboxamide ketol-isomerase, EC 5.3.1.16
   H+ + phosphoribosylformiminoaicar-phosphate => phosphoribulosylformimino-AICAR-phosphate  (cytosol)

8. Imidazole-glycerol-3-phosphate synthase, EC 4.3.2.10, 4.1.3.-, 2.4.2.-
   L-Glutamine + phosphoribulosylformimino-AICAR-phosphate => D-erythro-imidazol-glycerol-phosphate + L-Glutamate + 2 H+ + AICAR  (cytosol)

9. 5-Amino-2-oxopentanoate:2-oxoglutarate aminotransferase, EC 2.6.1.9
   imidazole acetol-phosphate + L-Glutamate => L-histidinol-phosphate + 2-Oxoglutarate  (cytosol)

10. L-Histidinol-phosphate phosphohydrolase, EC 3.1.3.15
   H2O + L-histidinol-phosphate => L-Histidinol + Phosphate  (cytosol)

11. L-Histidinol:NAD+ oxidoreductase, EC 1.1.1.23
   NAD + L-Histidinol => L-Histidinal + NADH + H+  (cytosol)

12. L-Histidinal:NAD+ oxidoreductase, EC 1.1.1.23
   H2O + NAD + L-Histidinal => NADH + 2 H+ + L-Histidine  (cytosol)

13. L-histidine ammonia-lyase (urocanate-forming), EC 4.3.1.3
   L-Histidine => NH3 + Urocanate  (cytosol)
   Genes: bin17.fa_assembly.RAST.CDS.964_mRNA and bin17.fa_assembly.RAST.CDS.964

14. D-erythro-1-(Imidazol-4-yl)glycerol 3-phosphate hydro-lyase, EC 4.2.1.19
   D-erythro-imidazol-glycerol-phosphate => H2O + imidazole acetol-phosphate  (cytosol)

Subsystem: Histidine metabolism